Retinol metabolism in Lactiplantibacillus plantarum
Subsystem of Lactobacillus plantarum strain FlyG9.2.5 (Tjmoutinho/Lactobacillus), a genome-scale metabolic model of Lactiplantibacillus plantarum. It holds 4 reactions and 6 genes.
The model file names no subsystems; reactions are grouped by the subsystem or pathway that their identifiers have in BiGG, VMH, KEGG or MetaCyc, so a group may be only a fragment of its pathway.

- Palmitoyl-CoA + Retinol <=> CoA + Retinol palmitate in the cytosol. Palmitoyl-CoA:retinol O-acyltransferase (EC 2.3.1.76), encoded by 1590_._611_._peg_._3210.
- Retinol + Acyl-CoA <=> CoA + H+ + Retinyl ester in the cytosol. Acyl-CoA:retinol O-acyltransferase (EC 2.3.1.76), encoded by 1590_._611_._peg_._3210.
- NAD + Retinol <=> NADH + H+ + Retinal in the cytosol. Retinol:NAD+ oxidoreductase (EC 1.1.1.1, 1.1.1.105), encoded by 1590_._611_._peg_._1183 or 1590_._611_._peg_._1420 or 1590_._611_._peg_._18 or 1590_._611_._peg_._2563 or 1590_._611_._peg_._2678.
- Palmitoyl-CoA + 11-cis-Retinol <=> CoA + 11-cis-Retinyl palmitate in the cytosol. Palmitoyl-CoA:retinol O-acyltransferase (EC 2.3.1.76), encoded by 1590_._611_._peg_._3210.

Genes: 1590_._611_._peg_._3210, 1590_._611_._peg_._1183, 1590_._611_._peg_._1420, 1590_._611_._peg_._18, 1590_._611_._peg_._2563, 1590_._611_._peg_._2678